inulin degradation in an organism or community that the file does not name
Subsystem of B_longum_NCC2705 (cumbof/muODE), a genome-scale metabolic model of an organism or community that the file does not name. It holds 5 reactions and 1 gene.

reaction | equation | compartment | EC | gene rule | PMID
Raffinose fructohydrolase | H2O + Melitose → D-Fructose + Melibiose | cytosol | 3.2.1.26, 3.2.1.48 | NC_004307_2_105 | -
Stachyose fructohydrolase | H2O + Stachyose → D-Fructose + Manninotriose | cytosol | 3.2.1.26, 3.2.1.48 | NC_004307_2_105 | -
Sucrose 6-phosphate fructohydrolase | H2O + 6-Phosphosucrose → D-glucose-6-phosphate + D-Fructose | cytosol | 3.2.1.26, 3.2.1.48 | NC_004307_2_105 | -
sucrose alpha-glucohydrolase | H2O + Sucrose → ALPHA-D-GLUCOSE + FRUCTOSE | cytosol | 3.2.1.26, 3.2.1.48 | NC_004307_2_105 | -
R06102 | H2O + 6-Phosphosucrose → 6-O-phosphonato-alpha-D-glucopyranose + FRUCTOSE | cytosol | 3.2.1.26, 3.2.1.48 | NC_004307_2_105 | -